A KEGG organism pathway
Organism: Rhopilema esculentum (Eukaryotes > Animals > other Eumetazoa > Cnidarians)
Genes are placed on KEGG's reference pathway by orthology. The organism may not use every step.
Only part of this genome's gene assignments is listed here.

[Reaction sequence 1]
1) Glycine => 5-Aminolevulinate. Succinyl-CoA + Glycine <=> 5-Aminolevulinate + CoA + CO2 (R00830, EC 2.3.1.37). Catalysed by 5-aminolevulinate synthase: 135692681.
2) 5-Aminolevulinate => Porphobilinogen. 2 5-Aminolevulinate <=> Porphobilinogen + 2 H2O (R00036, EC 4.2.1.24). Catalysed by porphobilinogen synthase: 135693369.
3) Porphobilinogen => Hydroxymethylbilane. 4 Porphobilinogen + H2O <=> Hydroxymethylbilane + 4 Ammonia (R00084, EC 2.5.1.61). Catalysed by hydroxymethylbilane synthase: 135684202.
4) Hydroxymethylbilane => Uroporphyrinogen III. Hydroxymethylbilane <=> Uroporphyrinogen III + H2O (R03165, EC 4.2.1.75). Catalysed by uroporphyrinogen-III synthase: 135686278.
5) Uroporphyrinogen III => Coproporphyrinogen III. Uroporphyrinogen III <=> Coproporphyrinogen III + 4 CO2 (R03197, EC 4.1.1.37). Catalysed by uroporphyrinogen decarboxylase: 135694615.
6) Coproporphyrinogen III => Protoporphyrinogen IX. Coproporphyrinogen III + Oxygen <=> Protoporphyrinogen IX + 2 CO2 + 2 H2O (R03220, EC 1.3.3.3). Catalysed by coproporphyrinogen III oxidase: 135683827.
7) Protoporphyrinogen IX => Protoporphyrin. Protoporphyrinogen IX + 3 Oxygen <=> Protoporphyrin + 3 Hydrogen peroxide (R03222, EC 1.3.3.4). Catalysed by protoporphyrinogen/coproporphyrinogen III oxidase: 135684792.
8) Protoporphyrin => Heme. Protoporphyrin + Fe2+ <=> Heme + 2 H+ (R00310, EC 4.98.1.1). Catalysed by protoporphyrin/coproporphyrin ferrochelatase: 135690227.

[Reaction sequence 2]
1) L-Tryptophan => L-Formylkynurenine. L-Tryptophan + Oxygen <=> L-Formylkynurenine (R00678, EC 1.13.11.11, 1.13.11.52). Catalysed by tryptophan 2,3-dioxygenase: 135686198; indoleamine 2,3-dioxygenase: 135690249.
2) L-Formylkynurenine => L-Kynurenine. L-Formylkynurenine + H2O <=> Formate + L-Kynurenine (R01959, EC 3.5.1.9). Catalysed by arylformamidase: 135693202.
3) L-Kynurenine => 3-Hydroxy-L-kynurenine. L-Kynurenine + Oxygen + NADPH + H+ <=> 3-Hydroxy-L-kynurenine + NADP+ + H2O (R01960, EC 1.14.13.9). Catalysed by kynurenine 3-monooxygenase: 135681273.
4) 3-Hydroxy-L-kynurenine => 3-Hydroxyanthranilate. 3-Hydroxy-L-kynurenine + H2O <=> 3-Hydroxyanthranilate + L-Alanine (R02668, EC 3.7.1.3). Catalysed by kynureninase: 135689697.
5) 3-Hydroxyanthranilate => 2-Amino-3-carboxymuconate semialdehyde. 3-Hydroxyanthranilate + Oxygen <=> 2-Amino-3-carboxymuconate semialdehyde (R02665, EC 1.13.11.6). Catalysed by 3-hydroxyanthranilate 3,4-dioxygenase: 135689083.
6) 2-Amino-3-carboxymuconate semialdehyde => Quinolinate. Quinolinate + H2O <=> 2-Amino-3-carboxymuconate semialdehyde (R04293). Non-enzymatic.
7) Quinolinate => Nicotinate D-ribonucleotide. Nicotinate D-ribonucleotide + Diphosphate + CO2 <=> Quinolinate + 5-Phospho-alpha-D-ribose 1-diphosphate (R03348, EC 2.4.2.19). Catalysed by nicotinate-nucleotide pyrophosphorylase (carboxylating): 135682829.
8) Nicotinate D-ribonucleotide => Deamino-NAD+. ATP + Nicotinate D-ribonucleotide <=> Diphosphate + Deamino-NAD+ (R03005, EC 2.7.7.1, 2.7.7.18). Catalysed by nicotinamide mononucleotide adenylyltransferase: 135695977.
9) Deamino-NAD+ => NAD+. ATP + Deamino-NAD+ + L-Glutamine + H2O <=> AMP + Diphosphate + NAD+ + L-Glutamate (R00257, EC 6.3.5.1). Catalysed by NAD+ synthase (glutamine-hydrolysing): 135689981.

[Reaction sequence 3 (genes listed for only part of it)]
1) 4-Hydroxybenzoate + all-trans-Polyprenyl diphosphate => 4-Hydroxy-3-polyprenylbenzoate. all-trans-Polyprenyl diphosphate + 4-Hydroxybenzoate <=> 4-Hydroxy-3-polyprenylbenzoate + Diphosphate (R05000, EC 2.5.1.39). Catalysed by 4-hydroxybenzoate polyprenyltransferase: 135690789.
2) 4-Hydroxy-3-polyprenylbenzoate => 3,4-Dihydroxy-5-polyprenylbenzoate. 4-Hydroxy-3-polyprenylbenzoate + 2 Reduced [2Fe-2S] ferredoxin + Oxygen + 2 H+ <=> 3,4-Dihydroxy-5-polyprenylbenzoate + 2 Oxidized [2Fe-2S] ferredoxin + H2O (R08770, EC 1.14.15.45). Catalysed by 4-hydroxy-3-polyprenylbenzoate 5-hydroxylase / 2-methoxy-6-polyprenylphenol 4-hydroxylase: 135689808.
3) 3,4-Dihydroxy-5-polyprenylbenzoate => 3-Methoxy-4-hydroxy-5-polyprenylbenzoate. 3,4-Dihydroxy-5-polyprenylbenzoate + S-Adenosyl-L-methionine <=> 3-Methoxy-4-hydroxy-5-polyprenylbenzoate + S-Adenosyl-L-homocysteine (R08771, EC 2.1.1.114). Catalysed by polyprenyldihydroxybenzoate methyltransferase / 3-demethylubiquinol 3-O-methyltransferase: 135685174.
4) 3-Methoxy-4-hydroxy-5-polyprenylbenzoate => 2-Polyprenyl-6-methoxyphenol. 3-Methoxy-4-hydroxy-5-polyprenylbenzoate <=> 2-Polyprenyl-6-methoxyphenol + CO2 (R08772, EC 4.1.1.130). Catalysed by 4-hydroxy-3-methoxy-5-polyprenylbenzoate decarboxylase: 135693785.
5) 2-Polyprenyl-6-methoxyphenol => 2-Methoxy-6-all-trans-polyprenyl-1,4-benzoquinol. 2-Polyprenyl-6-methoxyphenol + 2 Reduced [2Fe-2S] ferredoxin + Oxygen + 2 H+ <=> 2-Methoxy-6-all-trans-polyprenyl-1,4-benzoquinol + 2 Oxidized [2Fe-2S] ferredoxin + H2O (R13426, EC 1.14.15.46). Catalysed by 4-hydroxy-3-polyprenylbenzoate 5-hydroxylase / 2-methoxy-6-polyprenylphenol 4-hydroxylase: 135689808.
6) 2-Methoxy-6-all-trans-polyprenyl-1,4-benzoquinol => 5-Methoxy-2-methyl-3-(all-trans-polyprenyl)benzene-1,4-diol. S-Adenosyl-L-methionine + 2-Methoxy-6-all-trans-polyprenyl-1,4-benzoquinol <=> S-Adenosyl-L-homocysteine + 5-Methoxy-2-methyl-3-(all-trans-polyprenyl)benzene-1,4-diol (R09737, EC 2.1.1.201). Catalysed by 2-methoxy-6-polyprenyl-1,4-benzoquinol methylase: 135683281.
7) 5-Methoxy-2-methyl-3-(all-trans-polyprenyl)benzene-1,4-diol => 2-Polyprenyl-3-methyl-6-methoxy-1,4-benzoquinone. Reaction R13456.
8) 2-Polyprenyl-3-methyl-6-methoxy-1,4-benzoquinone => 2-Polyprenyl-3-methyl-5-hydroxy-6-methoxy-1,4-benzoquinone. 2-Polyprenyl-3-methyl-6-methoxy-1,4-benzoquinone + NADH + Oxygen <=> 2-Polyprenyl-3-methyl-5-hydroxy-6-methoxy-1,4-benzoquinone + NAD+ + H2O (R13408, EC 1.14.13.253). Catalysed by 3-demethoxyubiquinone 3-hydroxylase (NADH): 135692184.
9) 2-Polyprenyl-3-methyl-5-hydroxy-6-methoxy-1,4-benzoquinone => Ubiquinone. 2-Polyprenyl-3-methyl-5-hydroxy-6-methoxy-1,4-benzoquinone + S-Adenosyl-L-methionine <=> Ubiquinone + S-Adenosyl-L-homocysteine (R08781, EC 2.1.1.64). Catalysed by polyprenyldihydroxybenzoate methyltransferase / 3-demethylubiquinol 3-O-methyltransferase: 135685174.

[Reaction sequence 4]
1) D-Glucose 1-phosphate => UDP-glucose. UTP + D-Glucose 1-phosphate <=> Diphosphate + UDP-glucose (R00289, EC 2.7.7.9). Catalysed by UTP--glucose-1-phosphate uridylyltransferase: 135689138.
2) UDP-glucose => UDP-glucuronate. UDP-glucose + H2O + 2 NAD+ <=> UDP-glucuronate + 2 NADH + 2 H+ (R00286, EC 1.1.1.22). Catalysed by UDPglucose 6-dehydrogenase: 135688556.
3) UDP-glucuronate => beta-D-Glucuronoside. UDP-glucuronate + ROH <=> UDP + beta-D-Glucuronoside (R01383, EC 2.4.1.17). Catalysed by glucuronosyltransferase: 135686780, 135687252, 135689825, 135689826, 135689827, 135689828, 135689829, 135689887.
4) beta-D-Glucuronoside => D-Glucuronate. H2O + beta-D-Glucuronoside <=> D-Glucuronate + Alcohol (R01478, EC 3.2.1.31). Catalysed by beta-glucuronidase: 135683179.
5) D-Glucuronate => L-Gulonate. L-Gulonate + NADP+ <=> D-Glucuronate + NADPH + H+ (R01481, EC 1.1.1.2). Catalysed by alcohol dehydrogenase (NADP+): 135694760.
6) L-Gulonate => L-Gulono-1,4-lactone. L-Gulono-1,4-lactone + H2O <=> L-Gulonate (R02933, EC 3.1.1.17). Catalysed by gluconolactonase: 135681144, 135681145.
7) L-Gulono-1,4-lactone => Ascorbate. L-Gulono-1,4-lactone + Oxygen <=> L-xylo-Hexulonolactone + Hydrogen peroxide (R03184, EC 1.1.3.8). Catalysed by L-gulonolactone oxidase: 135696677. Then: Ascorbate <=> L-xylo-Hexulonolactone (R00647). Non-enzymatic. Alternatively: L-Gulono-1,4-lactone + Oxygen <=> Ascorbate + Hydrogen peroxide (R10053, EC 1.1.3.8). Catalysed by L-gulonolactone oxidase: 135696677.

[Reaction sequence 5]
1) IMP => N6-(1,2-Dicarboxyethyl)-AMP. GTP + IMP + L-Aspartate <=> GDP + Orthophosphate + N6-(1,2-Dicarboxyethyl)-AMP (R01135, EC 6.3.4.4). Catalysed by adenylosuccinate synthase: 135692307.
2) N6-(1,2-Dicarboxyethyl)-AMP => AMP. N6-(1,2-Dicarboxyethyl)-AMP <=> Fumarate + AMP (R01083, EC 4.3.2.2). Catalysed by adenylosuccinate lyase: 135691823.
3) AMP => ADP. ATP + AMP <=> 2 ADP (R00127, EC 2.7.4.3). Catalysed by adenylate kinase: 135683862, 135689973, 135694017; adenylate kinase: 135687615; adenylate/nucleoside-diphosphate kinase: 135685071. Alternatively: Nucleoside triphosphate + AMP <=> NDP + ADP (R00333, EC 2.7.4.10). Catalysed by nucleoside-triphosphate--adenylate kinase: 135694762.
4) ADP => ATP. ATP + NDP <=> ADP + Nucleoside triphosphate (R00331, EC 2.7.4.6). Catalysed by nucleoside-diphosphate kinase: 135681130, 135684559, 135686147; adenylate/nucleoside-diphosphate kinase: 135685071.

[Reaction sequence 6]
1) UMP <=> UDP. ATP + UMP <=> ADP + UDP (R00158, EC 2.7.4.14). Catalysed by UMP-CMP kinase: 135694942.
2) UDP <=> UTP. ATP + UDP <=> ADP + UTP (R00156, EC 2.7.4.6). Catalysed by nucleoside-diphosphate kinase: 135681130, 135684559, 135686147; adenylate/nucleoside-diphosphate kinase: 135685071.
3) UTP => CTP. ATP + UTP + Ammonia <=> ADP + Orthophosphate + CTP (R00571, EC 6.3.4.2). Catalysed by CTP synthase: 135685094. Alternatively: ATP + UTP + L-Glutamine + H2O <=> ADP + Orthophosphate + CTP + L-Glutamate (R00573, EC 6.3.4.2). Catalysed by CTP synthase: 135685094.
4) CTP <=> CDP. ATP + CDP <=> ADP + CTP (R00570, EC 2.7.4.6). Catalysed by nucleoside-diphosphate kinase: 135681130, 135684559, 135686147; adenylate/nucleoside-diphosphate kinase: 135685071.

[Reaction sequence 7]
1) GTP => (8S)-3',8-Cyclo-7,8-dihydroguanosine 5'-triphosphate. GTP + S-Adenosyl-L-methionine + Reduced acceptor <=> (8S)-3',8-Cyclo-7,8-dihydroguanosine 5'-triphosphate + 5'-Deoxyadenosine + L-Methionine + Acceptor (R09394, EC 4.1.99.22). Catalysed by GTP 3',8-cyclase / cyclic pyranopterin monophosphate synthase: 135681490.
2) (8S)-3',8-Cyclo-7,8-dihydroguanosine 5'-triphosphate => Precursor Z. (8S)-3',8-Cyclo-7,8-dihydroguanosine 5'-triphosphate + H2O <=> Precursor Z + Diphosphate (R11372, EC 4.6.1.17). Catalysed by GTP 3',8-cyclase / cyclic pyranopterin monophosphate synthase: 135681490.
3) Precursor Z => Molybdopterin. Precursor Z + 2 Thiocarboxy-[sulfur-carrier protein] <=> Molybdopterin + 2 Sulfur-carrier protein (R09395, EC 2.8.1.12). Catalysed by molybdopterin synthase catalytic subunit: 135684699.
4) Molybdopterin => Adenylated molybdopterin. ATP + Molybdopterin <=> Diphosphate + Adenylated molybdopterin (R09726, EC 2.7.7.75). Catalysed by gephyrin: 135684062.
5) Adenylated molybdopterin => Molybdoenzyme molybdenum cofactor. Adenylated molybdopterin + Molybdate <=> Molybdoenzyme molybdenum cofactor + AMP + H2O (R09735, EC 2.10.1.1). Catalysed by gephyrin: 135684062.

[Reaction sequence 8]
1) Tetrahydrofolate => 5,10-Methylenetetrahydrofolate. 5,10-Methylenetetrahydrofolate + Glycine + H2O <=> Tetrahydrofolate + L-Serine (R00945, EC 2.1.2.1). Catalysed by glycine hydroxymethyltransferase: 135682025, 135692113.
2) 5,10-Methylenetetrahydrofolate <=> 5,10-Methenyltetrahydrofolate. 5,10-Methylenetetrahydrofolate + NADP+ <=> 5,10-Methenyltetrahydrofolate + NADPH (R01220, EC 1.5.1.5). Catalysed by methylenetetrahydrofolate dehydrogenase (NADP+) / methenyltetrahydrofolate cyclohydrolase / formyltetrahydrofolate synthetase: 135681174.
3) 5,10-Methenyltetrahydrofolate <=> 10-Formyltetrahydrofolate. 5,10-Methenyltetrahydrofolate + H2O <=> 10-Formyltetrahydrofolate + H+ (R01655, EC 3.5.4.9). Catalysed by methylenetetrahydrofolate dehydrogenase (NADP+) / methenyltetrahydrofolate cyclohydrolase / formyltetrahydrofolate synthetase: 135681174.
4) 10-Formyltetrahydrofolate => Tetrahydrofolate. Tetrahydrofolate + Formate + ATP <=> ADP + Orthophosphate + 10-Formyltetrahydrofolate (R00943, EC 6.3.4.3). Catalysed by methylenetetrahydrofolate dehydrogenase (NADP+) / methenyltetrahydrofolate cyclohydrolase / formyltetrahydrofolate synthetase: 135681174.

[Reaction sequence 9]
1) Octanoyl-[acp] => [Glycine cleavage system H]-N6-octanoyl-L-lysine. Octanoyl-[acp] + Glycine cleavage system H <=> [Glycine cleavage system H]-N6-octanoyl-L-lysine + Acyl-carrier protein (R12428, EC 2.3.1.181). Catalysed by lipoyl(octanoyl) transferase 2: 135684204, 135689343.
2) [Glycine cleavage system H]-N6-octanoyl-L-lysine => Dihydrolipoylprotein. [Glycine cleavage system H]-N6-octanoyl-L-lysine + [Fe-S] cluster scaffold protein carrying a [4Fe-4S]2+ cluster + 2 S-Adenosyl-L-methionine + 2 Reduced [2Fe-2S] ferredoxin + 8 H+ <=> Dihydrolipoylprotein + [Fe-S] cluster scaffold protein + 2 Hydrogen sulfide + 4 Fe2+ + 2 L-Methionine + 2 5'-Deoxyadenosine + 2 Oxidized [2Fe-2S] ferredoxin (R12424, EC 2.8.1.8). Catalysed by lipoyl synthase: 135685939.
3) Dihydrolipoylprotein => Enzyme N6-(dihydrolipoyl)lysine. Dihydrolipoylprotein + Lipoyl-carrier protein E2 <=> Glycine cleavage system H + Enzyme N6-(dihydrolipoyl)lysine (R12432, EC 2.3.1.204). Catalysed by lipoyltransferase 1: 135695812.

[Reaction sequence 10]
1) L-Glutamate => gamma-L-Glutamyl-L-cysteine. ATP + L-Glutamate + L-Cysteine <=> ADP + Orthophosphate + gamma-L-Glutamyl-L-cysteine (R00894, EC 6.3.2.2). Catalysed by glutamate---cysteine ligase catalytic subunit: 135690033, 135690035, 135690037; glutamate---cysteine ligase regulatory subunit: 135693541.
2) gamma-L-Glutamyl-L-cysteine => Glutathione. ATP + gamma-L-Glutamyl-L-cysteine + Glycine <=> ADP + Orthophosphate + Glutathione (R00497, EC 6.3.2.3). Catalysed by glutathione synthase: 135690573.

[Reaction sequence 11]
1) L-Glutamine => Carbamoyl phosphate. 2 ATP + L-Glutamine + HCO3- + H2O <=> 2 ADP + Orthophosphate + L-Glutamate + Carbamoyl phosphate (R00575, EC 6.3.5.5). Catalysed by carbamoyl-phosphate synthase / aspartate carbamoyltransferase / dihydroorotase: 135688841.
2) Carbamoyl phosphate => N-Carbamoyl-L-aspartate. Carbamoyl phosphate + L-Aspartate <=> Orthophosphate + N-Carbamoyl-L-aspartate (R01397, EC 2.1.3.2). Catalysed by carbamoyl-phosphate synthase / aspartate carbamoyltransferase / dihydroorotase: 135688841.
3) N-Carbamoyl-L-aspartate => (S)-Dihydroorotate. (S)-Dihydroorotate + H2O <=> N-Carbamoyl-L-aspartate (R01993, EC 3.5.2.3). Catalysed by carbamoyl-phosphate synthase / aspartate carbamoyltransferase / dihydroorotase: 135688841.
4) (S)-Dihydroorotate => Orotate. (S)-Dihydroorotate + Quinone <=> Orotate + Hydroquinone (R01868, EC 1.3.5.2). Catalysed by dihydroorotate dehydrogenase: 135690996.
5) Orotate + 5-Phospho-alpha-D-ribose 1-diphosphate => Orotidine 5'-phosphate. Orotidine 5'-phosphate + Diphosphate <=> Orotate + 5-Phospho-alpha-D-ribose 1-diphosphate (R01870, EC 2.4.2.10). Catalysed by uridine monophosphate synthetase: 135685145.
6) Orotidine 5'-phosphate => UMP. Orotidine 5'-phosphate <=> UMP + CO2 (R00965, EC 4.1.1.23). Catalysed by uridine monophosphate synthetase: 135685145.

[Reaction sequence 12 (genes listed for only part of it)]
1) L-Glutamyl-tRNA(Glu) => (S)-4-Amino-5-oxopentanoate. Reaction R04109.
2) (S)-4-Amino-5-oxopentanoate => 5-Aminolevulinate. Reaction R02272.
3) 5-Aminolevulinate => Porphobilinogen. Reaction R00036 (135693369), as in step 2 of reaction sequence 1.
4) Porphobilinogen => Hydroxymethylbilane. Reaction R00084 (135684202), as in step 3 of reaction sequence 1.
5) Hydroxymethylbilane => Uroporphyrinogen III. Reaction R03165 (135686278), as in step 4 of reaction sequence 1.
6) Uroporphyrinogen III => Coproporphyrinogen III. Reaction R03197 (135694615), as in step 5 of reaction sequence 1.
7) Coproporphyrinogen III => Coproporphyrin III. Coproporphyrinogen III + 3 Oxygen <=> Coproporphyrin III + 3 Hydrogen peroxide (R04178, EC 1.3.3.15). Catalysed by protoporphyrinogen/coproporphyrinogen III oxidase: 135684792.
8) Coproporphyrin III => Fe-coproporphyrin III. Fe-coproporphyrin III + 2 H+ <=> Coproporphyrin III + Fe2+ (R11329, EC 4.99.1.9). Catalysed by protoporphyrin/coproporphyrin ferrochelatase: 135690227.
9) Fe-coproporphyrin III => Heme. Reaction R11522.

[Reaction sequence 13 (genes listed for only part of it)]
1) L-Aspartate => Iminoaspartate. L-Aspartate + NAD+ <=> Iminoaspartate + NADH + H+ (R07410, EC 1.4.1.21). Catalysed by aspartate dehydrogenase: 135683767. Alternatively: L-Aspartate + NADP+ <=> Iminoaspartate + NADPH + H+ (R07407, EC 1.4.1.21). Catalysed by aspartate dehydrogenase: 135683767.
2) Iminoaspartate => Quinolinate. Reaction R04292.
3) Quinolinate => Nicotinate D-ribonucleotide. Reaction R03348 (135682829), as in step 7 of reaction sequence 2.
4) Nicotinate D-ribonucleotide => Deamino-NAD+. Reaction R03005 (135695977), as in step 8 of reaction sequence 2.
5) Deamino-NAD+ => NAD+. Reaction R00257 (135689981), as in step 9 of reaction sequence 2.

[Reaction sequence 14]
1) Octanoyl-[acp] => [Lipoyl-carrier protein E2]-N6-octanoyl-L-lysine. Octanoyl-[acp] + Lipoyl-carrier protein E2 <=> [Lipoyl-carrier protein E2]-N6-octanoyl-L-lysine + Acyl-carrier protein (R12427, EC 2.3.1.181). Catalysed by lipoyltransferase 1: 135695812.
2) [Lipoyl-carrier protein E2]-N6-octanoyl-L-lysine => Enzyme N6-(dihydrolipoyl)lysine. [Lipoyl-carrier protein E2]-N6-octanoyl-L-lysine + [Fe-S] cluster scaffold protein carrying a [4Fe-4S]2+ cluster + 2 S-Adenosyl-L-methionine + 2 Reduced [2Fe-2S] ferredoxin + 8 H+ <=> Enzyme N6-(dihydrolipoyl)lysine + [Fe-S] cluster scaffold protein + 2 Hydrogen sulfide + 4 Fe2+ + 2 L-Methionine + 2 5'-Deoxyadenosine + 2 Oxidized [2Fe-2S] ferredoxin (R12423, EC 2.8.1.8). Catalysed by lipoyl synthase: 135685939.
3) From the substrate of step 1: Octanoyl-[acp] => [Glycine cleavage system H]-N6-octanoyl-L-lysine. Reaction R12428 (135684204, 135689343), as in step 1 of reaction sequence 9.
4) [Glycine cleavage system H]-N6-octanoyl-L-lysine => Dihydrolipoylprotein. Reaction R12424 (135685939), as in step 2 of reaction sequence 9.

[Further reactions]
  L-Glutamate => L-Glutamyl-tRNA(Glu). tRNA(Glu) + L-Glutamate + ATP <=> L-Glutamyl-tRNA(Glu) + Diphosphate + AMP (R05578, EC 6.1.1.17). Catalysed by bifunctional glutamyl/prolyl-tRNA synthetase: 135681205.
  Malonyl-[acp] methyl ester => 3-Ketoglutaryl-[acp] methyl ester. Malonyl-[acp] methyl ester + Malonyl-[acyl-carrier protein] <=> 3-Ketoglutaryl-[acp] methyl ester + CO2 + Acyl-carrier protein (R10115, EC 2.3.1.179). Catalysed by 3-oxoacyl-[acyl-carrier-protein] synthase II: 135682276.
  Glutaryl-[acp] methyl ester => 3-Ketopimeloyl-[acp] methyl ester. Glutaryl-[acp] methyl ester + Malonyl-[acyl-carrier protein] <=> 3-Ketopimeloyl-[acp] methyl ester + CO2 + Acyl-carrier protein (R10119, EC 2.3.1.179). Catalysed by 3-oxoacyl-[acyl-carrier-protein] synthase II: 135682276.
  Riboflavin => FMN. ATP + Riboflavin <=> ADP + FMN (R00549, EC 2.7.1.26). Catalysed by riboflavin kinase: 135690336.
  FMN => FAD. ATP + FMN <=> Diphosphate + FAD (R00161, EC 2.7.7.2). Catalysed by FAD synthetase: 135684304.
  5-Methoxy-2-methyl-3-(all-trans-polyprenyl)benzene-1,4-diol => 3-Demethylubiquinol. 5-Methoxy-2-methyl-3-(all-trans-polyprenyl)benzene-1,4-diol + Reduced acceptor + Oxygen <=> 3-Demethylubiquinol + Acceptor + H2O (R12067, EC 1.14.99.60). Catalysed by 3-demethoxyubiquinol 3-hydroxylase: 135692184.
  D-Fructose 6-phosphate => D-Mannose 6-phosphate. D-Mannose 6-phosphate <=> D-Fructose 6-phosphate (R00772, EC 5.3.1.8). Catalysed by mannose-6-phosphate isomerase: 135684258.
  D-Mannose 6-phosphate <=> D-Mannose 1-phosphate (R01818, EC 5.4.2.8). Catalysed by phosphomannomutase: 135686071.
  D-Mannose 1-phosphate => GDP-mannose. GTP + D-Mannose 1-phosphate <=> Diphosphate + GDP-mannose (R00885, EC 2.7.7.13). Catalysed by mannose-1-phosphate guanylyltransferase: 135681533, 135692453.
  Dihydropteroate => Dihydrofolate. ATP + Dihydropteroate + L-Glutamate <=> ADP + Orthophosphate + Dihydrofolate (R02237, EC 6.3.2.17). Catalysed by folylpolyglutamate synthase: 135694176.
  Dihydrofolate <=> Tetrahydrofolate. Tetrahydrofolate + NAD+ <=> Dihydrofolate + NADH + H+ (R00936, EC 1.5.1.3). Catalysed by dihydrofolate reductase: 135688105, 135688377.
  Dihydrofolate <=> Tetrahydrofolate. Tetrahydrofolate + NADP+ <=> Dihydrofolate + NADPH + H+ (R00939, EC 1.5.1.3). Catalysed by dihydrofolate reductase: 135688105, 135688377.
  2-Oxo-3-hydroxy-4-phosphobutanoate <=> O-Phospho-4-hydroxy-L-threonine. O-Phospho-4-hydroxy-L-threonine + 2-Oxoglutarate <=> 2-Oxo-3-hydroxy-4-phosphobutanoate + L-Glutamate (R05085, EC 2.6.1.52). Catalysed by phosphoserine aminotransferase: 135690202.
  Pyridoxine phosphate => Pyridoxal phosphate. Pyridoxine phosphate + Oxygen <=> Hydrogen peroxide + Pyridoxal phosphate (R00278, EC 1.4.3.5). Catalysed by pyridoxamine 5'-phosphate oxidase: 135682045, 135682047.
  (R)-4'-Phosphopantothenoyl-L-cysteine => Pantetheine 4'-phosphate. (R)-4'-Phosphopantothenoyl-L-cysteine <=> Pantetheine 4'-phosphate + CO2 (R03269, EC 4.1.1.36). Catalysed by phosphopantothenoylcysteine decarboxylase: 135688027.
  Pantetheine 4'-phosphate => Dephospho-CoA. ATP + Pantetheine 4'-phosphate <=> Diphosphate + Dephospho-CoA (R03035, EC 2.7.7.3). Catalysed by phosphopantetheine adenylyltransferase / dephospho-CoA kinase: 135689980.
  Thiamin monophosphate => Thiamine. Thiamin monophosphate + H2O <=> Thiamine + Orthophosphate (R02135, EC 3.1.3.1). Catalysed by alkaline phosphatase: 135694520.
  Thiamine => Thiamin diphosphate. ATP + Thiamine <=> AMP + Thiamin diphosphate (R00619, EC 2.7.6.2). Catalysed by thiamine pyrophosphokinase: 135682289.
  L-Valine <=> 3-Methyl-2-oxobutanoic acid. L-Valine + 2-Oxoglutarate <=> 3-Methyl-2-oxobutanoic acid + L-Glutamate (R01214, EC 2.6.1.42). Catalysed by branched-chain amino acid aminotransferase: 135695365, 135695416.
  Dephospho-CoA => CoA. ATP + Dephospho-CoA <=> ADP + CoA (R00130, EC 2.7.1.24). Catalysed by phosphopantetheine adenylyltransferase / dephospho-CoA kinase: 135689980.
  3-Aminopropanal => beta-Alanine. 3-Aminopropanal + NAD+ + H2O <=> beta-Alanine + NADH + H+ (R00904, EC 1.2.1.3). Catalysed by aldehyde dehydrogenase (NAD+): 135682462, 135683894, 135683895, 135687782, 135687824.
  D-Ribose 5-phosphate + D-Glyceraldehyde 3-phosphate + L-Glutamine => Pyridoxal phosphate. D-Ribose 5-phosphate + D-Glyceraldehyde 3-phosphate + L-Glutamine <=> Pyridoxal phosphate + L-Glutamate + 3 H2O + Orthophosphate (R10089, EC 4.3.3.6). Catalysed by pyridoxal 5'-phosphate synthase pdxS subunit: 135683757; pyridoxal 5'-phosphate synthase pdxT subunit: 135683132.
  7,8-Dihydroneopterin 3'-triphosphate => 7,8-Dihydroneopterin. 7,8-Dihydroneopterin 3'-triphosphate + 3 H2O <=> 7,8-Dihydroneopterin + 3 Orthophosphate (R04620, EC 3.1.3.1). Catalysed by alkaline phosphatase: 135694520; alkaline phosphatase D: 135688479.
  Phylloquinol => Vitamin K1 epoxide. Gla protein + Vitamin K1 epoxide + H2O <=> Gla protein precursor + Phylloquinol + CO2 + Oxygen (R05144, EC 4.1.1.90). Catalysed by vitamin K-dependent gamma-carboxylase: 135688232.
  Vitamin K1 epoxide => Phylloquinone. Phylloquinone + Oxidized dithiothreitol + H2O <=> Vitamin K1 epoxide + Dithiothreitol (R03511, EC 1.17.4.4). Catalysed by vitamin-K-epoxide reductase (warfarin-sensitive): 135683730.
  Heme => Heme O. Heme + H2O + trans,trans-Farnesyl diphosphate <=> Heme O + Diphosphate (R07411, EC 2.5.1.141). Catalysed by heme o synthase: 135691773.
  Heme O => Heme A. Heme O + H2O + 2 Acceptor <=> Heme A + 2 Reduced acceptor (R07412, EC 1.17.99.9). Catalysed by heme a synthase: 135696221.
  GTP => 7,8-Dihydroneopterin 3'-triphosphate. GTP + H2O <=> 7,8-Dihydroneopterin 3'-triphosphate + Formate (R00424, EC 3.5.4.16). Catalysed by GTP cyclohydrolase IA: 135687395.
  6-Pyruvoyltetrahydropterin => Tetrahydrobiopterin. Tetrahydrobiopterin + 2 NADP+ <=> 6-Pyruvoyltetrahydropterin + 2 NADPH + 2 H+ (R08208, EC 1.1.1.153). Catalysed by sepiapterin reductase: 135686588.
  Menaquinol => 2,3-Epoxymenaquinone. 2,3-Epoxymenaquinone + Gla protein + H2O <=> Menaquinol + Gla protein precursor + CO2 + Oxygen (R09991, EC 4.1.1.90). Catalysed by vitamin K-dependent gamma-carboxylase: 135688232.
  2,3-Epoxymenaquinone => Menaquinone. 2,3-Epoxymenaquinone + Dithiothreitol <=> Menaquinone + Oxidized dithiothreitol + H2O (R09992, EC 1.17.4.4). Catalysed by vitamin-K-epoxide reductase (warfarin-sensitive): 135683730.
  NAD+ => NADP+. ATP + NAD+ <=> ADP + NADP+ (R00104, EC 2.7.1.23). Catalysed by NAD+ kinase: 135688439.
  Dihydrofolate <=> Folate. Dihydrofolate + NAD+ <=> Folate + NADH + H+ (R02235, EC 1.5.1.3). Catalysed by dihydrofolate reductase: 135688105, 135688377.
  Folate => Tetrahydrofolate. Tetrahydrofolate + 2 NAD+ <=> Folate + 2 NADH + 2 H+ (R00937, EC 1.5.1.3). Catalysed by dihydrofolate reductase: 135688105, 135688377.
  Tetrahydrofolate <=> THF-L-glutamate. ATP + Tetrahydrofolate + L-Glutamate <=> ADP + Orthophosphate + THF-L-glutamate (R00942, EC 6.3.2.17). Catalysed by folylpolyglutamate synthase: 135694176.
  Folate => Tetrahydrofolate. Tetrahydrofolate + 2 NADP+ <=> Folate + 2 NADPH + 2 H+ (R00940, EC 1.5.1.3). Catalysed by dihydrofolate reductase: 135688105, 135688377.
  Dihydrofolate <=> Folate. Dihydrofolate + NADP+ <=> Folate + NADPH + H+ (R02236, EC 1.5.1.3). Catalysed by dihydrofolate reductase: 135688105, 135688377.
  Enzyme N6-(dihydrolipoyl)lysine <=> Enzyme N6-(lipoyl)lysine. Enzyme N6-(dihydrolipoyl)lysine + NAD+ <=> Enzyme N6-(lipoyl)lysine + NADH + H+ (R07618, EC 1.8.1.4). Catalysed by dihydrolipoyl dehydrogenase: 135686661.
  beta-Carotene => Retinal. beta-Carotene + Oxygen <=> 2 Retinal (R00032, EC 1.13.11.63). Catalysed by beta-carotene 15,15'-dioxygenase: 135695459, 135695465, 135695599.
  Pyridoxal <=> Pyridoxal phosphate. Pyridoxal phosphate + H2O <=> Pyridoxal + Orthophosphate (R00173, EC 3.1.3.74). Catalysed by pyridoxal phosphate phosphatase PHOSPHO2: 135682124.
  Pyridoxal <=> Pyridoxal phosphate. ATP + Pyridoxal <=> ADP + Pyridoxal phosphate (R00174, EC 2.7.1.35). Catalysed by pyridoxine kinase: 135685420.
  L-Methionine => S-Adenosyl-L-methionine. Orthophosphate + Diphosphate + S-Adenosyl-L-methionine <=> ATP + L-Methionine + H2O (R00177, EC 2.5.1.6). Catalysed by S-adenosylmethionine synthetase: 135680899, 135686390.
  Nicotinate => Nicotinate D-ribonucleotide. Nicotinate D-ribonucleotide + Diphosphate + ADP + Orthophosphate <=> Nicotinate + 5-Phospho-alpha-D-ribose 1-diphosphate + ATP + H2O + H+ (R01724, EC 6.3.4.21). Catalysed by nicotinate phosphoribosyltransferase: 135689602.
  Pyridoxine <=> Pyridoxine phosphate. ATP + Pyridoxine <=> ADP + Pyridoxine phosphate (R01909, EC 2.7.1.35). Catalysed by pyridoxine kinase: 135685420.
  Pyridoxine <=> Pyridoxine phosphate. Pyridoxine + Orthophosphate <=> Pyridoxine phosphate + H2O (R01911, EC 3.1.3.74). Catalysed by pyridoxal phosphate phosphatase PHOSPHO2: 135682124.
  Retinol <=> Retinal. Retinol + NAD+ <=> Retinal + NADH + H+ (R02124, EC 1.1.1.105). Catalysed by all-trans-retinol dehydrogenase (NAD+): 135688453, 135689361, 135689780.
  3-(4-Hydroxyphenyl)pyruvate => Homogentisate. 3-(4-Hydroxyphenyl)pyruvate + Oxygen <=> Homogentisate + CO2 (R02521, EC 1.13.11.27). Catalysed by 4-hydroxyphenylpyruvate dioxygenase: 135683070.
  L-Cysteine => [Enzyme]-S-sulfanylcysteine. [Enzyme]-cysteine + L-Cysteine <=> [Enzyme]-S-sulfanylcysteine + L-Alanine (R07460, EC 2.8.1.7). Catalysed by cysteine desulfurase: 135690812.
  Retinol <=> Retinal. Retinol + NADP+ <=> Retinal + NADPH + H+ (R08379, EC 1.1.1.300). Catalysed by retinol dehydrogenase 12: 135685553, 135695031, 135695032, 135695116.
  7,8-Dihydrobiopterin => Tetrahydrobiopterin. Tetrahydrobiopterin + NADP+ <=> 7,8-Dihydrobiopterin + NADPH + H+ (R11765, EC 1.5.1.3). Catalysed by dihydrofolate reductase: 135688105, 135688377.
  THF-polyglutamate <=> THF-polyglutamate. ATP + THF-polyglutamate(n) + L-Glutamate <=> ADP + Orthophosphate + THF-polyglutamate(n+1) (R04241, EC 6.3.2.17). Catalysed by folylpolyglutamate synthase: 135694176.
  THF-polyglutamate => Tetrahydrofolate. THF-polyglutamate + (n-1) H2O <=> Tetrahydrofolate + (n-1) L-Glutamate (R04242, EC 3.4.19.9). Catalysed by gamma-glutamyl hydrolase: 135685103, 135685461, 135685469, 135685470, 135690870, 135696252, 135696254.

This pathway is Biosynthesis of cofactors - Rhopilema esculentum.
KEGG pathway res01240
Class: Pathway map

[Modules complete in this genome]
  Ubiquinone biosynthesis, eukaryotes, 4-hydroxybenzoate + polyprenyl-PP => ubiquinone (M00128)
  Ascorbate biosynthesis, animals, glucose-1P => ascorbate (M00129)
  Adenine ribonucleotide biosynthesis, IMP => ADP,ATP (M00049)
  Pyrimidine ribonucleotide biosynthesis, UMP => UDP/UTP,CDP/CTP (M00052)
  C1-unit interconversion, eukaryotes (M00141)
  Glutathione biosynthesis, glutamate => glutathione (M00118)
  Heme biosynthesis, animals and fungi, glycine => heme (M00868)
  Lipoic acid biosynthesis, eukaryotes, octanoyl-ACP => dihydrolipoyl-H (M00882)
  Lipoic acid biosynthesis, animals and bacteria, octanoyl-ACP => dihydrolipoyl-H => dihydrolipoyl-E2 (M00883)
  Molybdenum cofactor biosynthesis, GTP => molybdenum cofactor (M00880)
  NAD biosynthesis, tryptophan => quinolinate => NAD (M00912)
  Pyridoxal phosphate biosynthesis, R5P + glyceraldehyde-3P + glutamine => pyridoxal-P (M00916)
